Cell wall biosynthesis in Campylobacter jejuni subsp jejuni 81116
Subsystem of AGORA2 Campylobacter jejuni subsp jejuni 81116, a genome-scale metabolic model of Campylobacter jejuni subsp jejuni 81116, version 2.01. It holds 25 reactions and 30 genes.

reaction | equation | compartment | EC | gene rule | PMID
R07384 | CMP + 2 proton + Plasmenylethanolamine <-> 1-Alkenyl-2-acylglycerol + CDP-ethanolamine(1-) | cytosol | - | WP_002867005.1 or C8J_RS02120 | -
Ethanolamine ammonia-lyase | Ethanolamine -> Acetaldehyde + Ammonium | cytosol | 4.3.1.7 | C8J_RS00110 or WP_002866787.1 or WP_002877369.1 or C8J_RS06745 or WP_002866067.1 | -
glucosamine-1-phosphate N-acetyltransferase | Acetyl-CoA + D-Glucosamine 1-phosphate -> N-Acetyl-D-glucosamine 1-phosphate + Coenzyme A + proton | cytosol | 2.3.1.157 | 407148.6.776_5_4.peg | -
glutamine synthetase (uaaAgld) | ATP + Ammonium + Undecaprenyl-diphospho-N-acetylmuramoyl-(N-acetylglucosamine)-L-alanyl-D-glutamyl-L-lysyl-D-alanyl-D-alanine -> ADP + proton + hydrogenphosphate + Undecaprenyl-diphospho-N-acetylmuramoyl-(N-acetylglucosamine)-L-alanyl-D-glutaminyl-L-lysyl-D-alanyl-D-alanine | cytosol | 6.3.1.2 | C8J_RS03440 | -
Hexadecanoyl(palmitoyl)-glycerol-3-phosphate O-acyltransferase | Glycerol 3-phosphate + fa6coa,Iso-C16:0 CoA Isohexadecanoyl-CoA <-> 1-hexadecanoyl-sn-glycerol 3-phosphate + Coenzyme A | cytosol | - | WP_002860289.1 or (C8J_RS01720 and C8J_RS01580) | -
phosphoglucosamine mutase | D-Glucosamine 1-phosphate <-> D-Glucosamine 6-phosphate | cytosol | 5.4.2.10 | 407148.6.1330_3.peg or 407148.6.344_3.peg | -
Stearoyl-glycerol-3-phosphate O-acyltransferase | Glycerol 3-phosphate + Stearoyl-CoA (n-C18:0CoA) -> 1-octadecanoyl-sn-glycerol 3-phosphate + Coenzyme A | cytosol | - | WP_002860289.1 or (C8J_RS01720 and C8J_RS01580) | -
Tetradecanoyl-CoA(myristoyl)-glycerol-3-phosphate O-acyltransferase | Glycerol 3-phosphate + Tetradecanoyl-CoA (n-C14:0CoA) <-> 1-tetradecanoyl-sn-glycerol 3-phosphate + Coenzyme A | cytosol | - | WP_002860289.1 or (C8J_RS01720 and C8J_RS01580) | -
DTDP-4-Dehydrorhamnose 3, 5-Epimerase | dTDP-4-dehydro-6-deoxy-alpha-D-glucose(2-) -> dTDP-4-dehydro-6-deoxy-L-mannose(2-) | cytosol | 5.1.3.13 | - | -
UDP-N-acetylenolpyruvoylglucosamine reductase | proton + Nicotinamide adenine dinucleotide phosphate - reduced + UDP-N-acetyl-3-O-(1-carboxyvinyl)-D-glucosamine -> Nicotinamide adenine dinucleotide phosphate + UDP-N-acetylmuramate | cytosol | 1.1.1.158 | C8J_RS08130 or WP_002866834.1 | -
UDP-N-acetylmuramoyl-L-alanine synthetase | L-alanine + ATP + UDP-N-acetylmuramate -> ADP + proton + hydrogenphosphate + UDP-N-acetylmuramoyl-L-alanine | cytosol | 6.3.2.8 | C8J_RS05180 | -
UDP-N-acetylmuramoyl-L-alanyl-D-glutamate synthetase | ATP + D-Glutamate + UDP-N-acetylmuramoyl-L-alanine -> ADP + proton + hydrogenphosphate + UDP-N-acetylmuramoyl-L-alanyl-D-glutamate | cytosol | 6.3.2.9 | WP_002867006.1 or C8J_RS02115 | -
UDP-N-acetylmuramoyl-L-alanyl-D-glutamate:L-lysine ligase | ATP + L-lysine + UDP-N-acetylmuramoyl-L-alanyl-D-glutamate <-> ADP + proton + hydrogenphosphate + UDP-N-acetylmuramoyl-L-alanyl-alpha-D-glutamyl-L-lysine | cytosol | - | WP_002860439.1 or C8J_RS05950 | -
UDP-N-acetylmuramoyl-L-alanyl-D-glutamyl-meso-2,6-diaminopimelate synthetase | meso-2,6-Diaminoheptanedioate + ATP + UDP-N-acetylmuramoyl-L-alanyl-D-glutamate -> ADP + proton + hydrogenphosphate + UDP-N-acetylmuramoyl-L-alanyl-D-gamma-glutamyl-meso-2,6-diaminopimelate | cytosol | 6.3.2.13 | WP_002866612.1 or C8J_RS07930 | -
UDP-N-acetylmuramoyl-L-alanyl-D-glutamyl-meso-2,6-diaminopimeloyl-D-alanyl-D-alanine synthetase | D-Alanyl-D-alanine + ATP + UDP-N-acetylmuramoyl-L-alanyl-D-gamma-glutamyl-meso-2,6-diaminopimelate -> ADP + proton + hydrogenphosphate + UDP-N-acetylmuramoyl-L-alanyl-D-glutamyl-meso-2,6-diaminopimeloyl-D-alanyl-D-alanine | cytosol | 6.3.2.15 | - | -
phospho-N-acetylmuramoyl-pentapeptide-transferase (meso-2,6-diaminopimelate) | Undecaprenyl phosphate + UDP-N-acetylmuramoyl-L-alanyl-D-glutamyl-meso-2,6-diaminopimeloyl-D-alanyl-D-alanine -> Undecaprenyl-diphospho-N-acetylmuramoyl-L-alanyl-D-glutamyl-meso-2,6-diaminopimeloyl-D-alanyl-D-alanine + UMP | cytosol | 2.7.8.13 | C8J_RS02120 or WP_002867005.1 | -
UDP-N-acetylglucosamine-N-acetylmuramyl-(pentapeptide)pyrophosphoryl-undecaprenol N-acetylglucosamine transferase | UDP-N-acetyl-alpha-D-glucosamine(2-) + Undecaprenyl-diphospho-N-acetylmuramoyl-L-alanyl-D-glutamyl-meso-2,6-diaminopimeloyl-D-alanyl-D-alanine -> proton + Undecaprenyl-diphospho-N-acetylmuramoyl-(N-acetylglucosamine)-L-ala-D-glu-meso-2,6-diaminopimeloyl-D-ala-D-ala + UDP | cytosol | 2.4.1.227 | WP_002866070.1 or C8J_RS05080 | -
glutamine synthetase (uaagmda) | ATP + Ammonium + Undecaprenyl-diphospho-N-acetylmuramoyl-(N-acetylglucosamine)-L-ala-D-glu-meso-2,6-diaminopimeloyl-D-ala-D-ala -> ADP + proton + hydrogenphosphate + Undecaprenyl-diphospho-N-acetylmuramoyl-(N-acetylglucosamine)-L-alanyl-D-glutaminyl-meso-2,6-diaminopimeloyl-D-alanyl-D-alanine | cytosol | 6.3.1.2 | C8J_RS03440 | -
Peptidoglycan subunit synthesis | Peptidoglycan polymer (n-1 subunits) + proton + Undecaprenyl-diphospho-N-acetylmuramoyl-(N-acetylglucosamine)-L-ala-D-glu-meso-2,6-diaminopimeloyl-D-ala-D-ala -> Peptidoglycan polymer (n subunits) + Carbon dioxide + Undecaprenyl diphosphate | cytosol | - | C8J_RS02475 | -
undecaprenyl-diphosphatase | Water + Undecaprenyl diphosphate -> proton + hydrogenphosphate + Undecaprenyl phosphate | cytosol | 3.6.1.27 | WP_002866361.1 or C8J_RS01005 | -
phospho-N-acetylmuramoyl-pentapeptide-transferase (gamma-glutamate) | UDP-N-acetylmuramoyl-L-alanyl-gamma-D-glutamyl-L-lysyl-D-alanyl-D-alanine + Undecaprenyl phosphate -> Undecaprenyl-diphospho-N-acetylmuramoyl-L-alanyl-gamma-D-glutamyl-L-lysyl-D-alanyl-D-alanine + UMP | cytosol | 2.7.8.13 | WP_002867005.1 or C8J_RS02120 | -
UDP-N-acetylglucosamine-N-acetylmuramyl-(pentapeptide)pyrophosphoryl-undecaprenol N-acetylglucosamine transferase | Undecaprenyl-diphospho-N-acetylmuramoyl-L-alanyl-gamma-D-glutamyl-L-lysyl-D-alanyl-D-alanine + UDP-N-acetyl-alpha-D-glucosamine(2-) -> proton + Undecaprenyl-diphospho-N-acetylmuramoyl-(N-acetylglucosamine)-L-alanyl-gamma-D-glutamyl-L-lysyl-D-alanyl-D-alanine + UDP | cytosol | 2.4.1.227 | WP_002866070.1 or C8J_RS05080 | -
glutamine synthetase (uaaGgla) | ATP + Ammonium + Undecaprenyl-diphospho-N-acetylmuramoyl-(N-acetylglucosamine)-L-alanyl-gamma-D-glutamyl-L-lysyl-D-alanyl-D-alanine -> ADP + proton + hydrogenphosphate + Undecaprenyl-diphospho-N-acetylmuramoyl-(N-acetylglucosamine)-L-alanyl-D-isoglutaminyl-L-lysyl-D-alanyl-D-alanine | cytosol | 6.3.1.2 | C8J_RS03440 | -
Undecaprenyl diphosphate synthase | Farnesyl diphosphate + 8 Isopentenyl diphosphate -> 8 Diphosphate + Undecaprenyl diphosphate | cytosol | 2.5.1.31 | C8J_RS03995 | -
URFGTT | 2-Octaprenyl-6-methoxy-1,4-benzoquinone + S-Adenosyl-L-methionine -> 2-Octaprenyl-3-methyl-6-methoxy-1,4-benzoquinone + S-Adenosyl-L-homocysteine + proton | cytosol | 2.1.1.- | 407148.6.309_13.peg | -

Genes: WP_002860439.1, C8J_RS05950, WP_002867005.1, C8J_RS02120, C8J_RS00110, WP_002866787.1, WP_002877369.1, C8J_RS06745, WP_002866067.1, 407148.6.776_5_4.peg, C8J_RS03440, WP_002860289.1, C8J_RS01720, C8J_RS01580, C8J_RS02475, 407148.6.1330_3.peg, 407148.6.344_3.peg, WP_002866612.1, C8J_RS07930, WP_002866070.1, C8J_RS05080, WP_002867006.1, C8J_RS02115, C8J_RS05180, C8J_RS08130, WP_002866834.1, WP_002866361.1, C8J_RS01005, C8J_RS03995, 407148.6.309_13.peg